blankName (QuantitativeBiology/ai-hackathon-humangem): Peptide metabolism
Organism: Homo sapiens
242 reactions.

1. Metabolism (Formation/Degradation) of AlaArgCys (MAR10981)
   2 H2O + Alanyl-Arginyl-Cysteine <-> alanine + arginine + cysteine  (cytosol)

2. Metabolism (Formation/Degradation) of AlaArgGly (MAR10982)
   2 H2O + Alanyl-Arginyl-Glycine <-> alanine + arginine + glycine  (cytosol)

3. Metabolism (Formation/Degradation) of AlaAsnLeu (MAR10983)
   2 H2O + Alanyl-Asparaginyl-Leucine <-> alanine + asparagine + leucine  (cytosol)

4. Metabolism (Formation/Degradation) of AlaGlyLys (MAR10984)
   2 H2O + Alanyl-Glycyl-Lysine <-> alanine + glycine + lysine  (cytosol)

5. Metabolism (Formation/Degradation) of AlaHisAla (MAR10985)
   2 H2O + Alanyl-Histidyl-Alanine <-> 2 alanine + histidine  (cytosol)

6. Metabolism (Formation/Degradation) of AlaLysThr (MAR10986)
   2 H2O + Alanyl-Lysine-Threonine <-> alanine + lysine + threonine  (cytosol)

7. Metabolism (Formation/Degradation) of ArgAlaPhe (MAR10988)
   2 H2O + Arginyl-Alanine-Phenylalanine <-> alanine + arginine + phenylalanine  (cytosol)

8. Metabolism (Formation/Degradation) of ArgAlaThr (MAR10989)
   2 H2O + Arginyl-Alanyl-Threonine <-> alanine + arginine + threonine  (cytosol)

9. Metabolism (Formation/Degradation) of AspAlaArg (MAR11016)
   2 H2O + Asparaginyl-Alanyl-Arginine <-> alanine + arginine + aspartate  (cytosol)

10. Metabolism (Formation/Degradation) of GluTrpAla (MAR11054)
   2 H2O + Glutamyl-Tryptophanyl-Alanine <-> alanine + glutamate + tryptophan  (cytosol)

11. Metabolism (Formation/Degradation) of HisGlnAla (MAR11065)
   2 H2O + Histidyl-Glutaminyl-Alanine <-> alanine + glutamine + histidine  (cytosol)

12. Metabolism (Formation/Degradation) of HisLysAla (MAR11070)
   2 H2O + Histidyl-Lysyl-Alanine <-> alanine + histidine + lysine  (cytosol)

13. Metabolism (Formation/Degradation) of LeuAlaArg (MAR11088)
   2 H2O + Leucyl-Alanyl-Arginine <-> alanine + arginine + leucine  (cytosol)

14. Metabolism (Formation/Degradation) of PheLysAla (MAR11123)
   2 H2O + Phenylalanyl-Lysyl-Alanine <-> alanine + lysine + phenylalanine  (cytosol)

15. Metabolism (Formation/Degradation) of SerArgAla (MAR11151)
   2 H2O + Seryl-Arginyl-Alanine <-> alanine + arginine + serine  (cytosol)

16. Metabolism (Formation/Degradation) of TrpAlaPro (MAR11169)
   2 H2O + Tryptophanyl-Alanyl-Proline <-> alanine + proline + tryptophan  (cytosol)

17. Metabolism (Formation/Degradation) of TrpArgAla (MAR11170)
   2 H2O + Tryptophanyl-Arginyl-Alanine <-> alanine + arginine + tryptophan  (cytosol)

18. Metabolism (Formation/Degradation) of TyrAla (MAR11198)
   H2O + Tyrosyl-Alanine <-> alanine + tyrosine  (cytosol)

19. Metabolism (Formation/Degradation) of TyrAlaPhe (MAR11199)
   2 H2O + Tyrosyl-Alaninyl-Phenylalanine <-> alanine + phenylalanine + tyrosine  (cytosol)

20. Metabolism (Formation/Degradation) of ArgLeuPhe (MAR10999)
   2 H2O + Arginyl-Leucyl-Phenylalanine <-> arginine + leucine + phenylalanine  (cytosol)

21. Metabolism (Formation/Degradation) of ArgAlaAla (MAR10987)
   arginine + D-alanyl-D-alanine <-> H2O + Arginyl-Alanyl-Alanine  (cytosol)
   MetaNetX MNXR154704

22. Metabolism (Formation/Degradation) of ArgArg (MAR10990)
   H2O + Arginyl-Arginine <-> 2 arginine  (cytosol)

23. Metabolism (Formation/Degradation) of ArgArgLys (MAR10991)
   2 H2O + Arginyl-Arginyl-Lysine <-> 2 arginine + lysine  (cytosol)

24. Metabolism (Formation/Degradation) of ArgArgMet (MAR10992)
   2 H2O + Arginyl-Arginyl-Metheonine <-> 2 arginine + methionine  (cytosol)

25. Metabolism (Formation/Degradation) of ArgCysGly (MAR10993)
   2 H2O + Arginyl-Cystinyl-Glycine <-> arginine + cysteine + glycine  (cytosol)

26. Metabolism (Formation/Degradation) of ArgCysSer (MAR10994)
   2 H2O + Arginyl-Cystinyl-Serine <-> arginine + cysteine + serine  (cytosol)

27. Metabolism (Formation/Degradation) of ArgGluGlu (MAR10995)
   2 H2O + Arginyl-Glutamyl-Glutamate <-> arginine + 2 glutamate  (cytosol)

28. Metabolism (Formation/Degradation) of ArgGluPro (MAR10996)
   2 H2O + Arginyl-Glutamyl-Proline <-> arginine + glutamate + proline  (cytosol)

29. Metabolism (Formation/Degradation) of ArgGlyGly (MAR10997)
   arginine + Glycyl-Glycine <-> H2O + Arginyl-Glycyl-Glycine  (cytosol)

30. Metabolism (Formation/Degradation) of ArgHisThr (MAR10998)
   2 H2O + Arginyl-Histidyl-Threonine <-> arginine + histidine + threonine  (cytosol)

31. Metabolism (Formation/Degradation) of ArgLysAsp (MAR11000)
   2 H2O + Arginyl-Lysyl-Aspartate <-> arginine + aspartate + lysine  (cytosol)

32. Metabolism (Formation/Degradation) of ArgPheArg (MAR11001)
   2 H2O + Arginyl-Phenylalanine-Arginine <-> 2 arginine + phenylalanine  (cytosol)

33. Metabolism (Formation/Degradation) of ArgProMet (MAR11002)
   2 H2O + Arginyl-Prolyl-Methionine <-> arginine + methionine + proline  (cytosol)

34. Metabolism (Formation/Degradation) of ArgProThr (MAR11003)
   2 H2O + Arginyl-Prolyl-Threonine <-> arginine + proline + threonine  (cytosol)

35. Metabolism (Formation/Degradation) of ArgSerSer (MAR11004)
   2 H2O + Arginyl-Seryl-Serine <-> arginine + 2 serine  (cytosol)

36. Metabolism (Formation/Degradation) of ArgTyrVal (MAR11005)
   2 H2O + Arginyl-Tyrosyl-Valine <-> arginine + tyrosine + valine  (cytosol)

37. Metabolism (Formation/Degradation) of ArgValCys (MAR11006)
   2 H2O + Arginyl-Valyl-Cysteine <-> arginine + cysteine + valine  (cytosol)

38. Metabolism (Formation/Degradation) of ArgValTrp (MAR11007)
   2 H2O + Arginyl-Valyl-Tryptophan <-> arginine + tryptophan + valine  (cytosol)

39. Metabolism (Formation/Degradation) of AsnAsnArg (MAR11008)
   2 H2O + Asparaginyl-Asparaginyl-Arginine <-> arginine + 2 asparagine  (cytosol)

40. Metabolism (Formation/Degradation) of GluArgLeu (MAR11045)
   2 H2O + Glutaminyl-Arginyl-Leucine <-> arginine + glutamate + leucine  (cytosol)

41. Metabolism (Formation/Degradation) of HisArgCys (MAR11061)
   2 H2O + Histidyl-Arginyl-Cysteine <-> arginine + cysteine + histidine  (cytosol)

42. Metabolism (Formation/Degradation) of HisArgSer (MAR11062)
   2 H2O + Histidyl-Arginyl-Serine <-> arginine + histidine + serine  (cytosol)

43. Metabolism (Formation/Degradation) of HisPheArg (MAR11077)
   2 H2O + Histidyl-Phenylalanyl-Arginine <-> arginine + histidine + phenylalanine  (cytosol)

44. Metabolism (Formation/Degradation) of IleArgIle (MAR11080)
   2 H2O + Isoleucyl-Arginyl-Isoleucine <-> arginine + 2 isoleucine  (cytosol)

45. Metabolism (Formation/Degradation) of IleGlyArg (MAR11084)
   2 H2O + Isolecyl-Glycyl-Arginine <-> arginine + glycine + isoleucine  (cytosol)

46. Metabolism (Formation/Degradation) of IleSerArg (MAR11086)
   2 H2O + Isolecyl-Seryl-Arginine <-> arginine + isoleucine + serine  (cytosol)

47. Metabolism (Formation/Degradation) of LeuProArg (MAR11093)
   2 H2O + Leucyl-Prolyl-Arginine <-> arginine + leucine + proline  (cytosol)

48. Metabolism (Formation/Degradation) of LeuTrpArg (MAR11096)
   2 H2O + Leucyl-Tryptophanyl-Arginine <-> arginine + leucine + tryptophan  (cytosol)

49. Metabolism (Formation/Degradation) of LysArgLeu (MAR11099)
   H+ + 2 H2O + Lysyl-Arginyl-Leucine <-> arginine + leucine + lysine  (cytosol)

50. Metabolism (Formation/Degradation) of LysTrpArg (MAR11105)
   2 H2O + Lysyl-Tryptophanyl-Arginine <-> arginine + lysine + tryptophan  (cytosol)

51. Metabolism (Formation/Degradation) of MetArgLeu (MAR11109)
   2 H2O + Methionyl-Arginyl-Leucine <-> arginine + leucine + methionine  (cytosol)

52. Metabolism (Formation/Degradation) of MetGlyArg (MAR11112)
   2 H2O + Methionyl-Glycyl-Arginine <-> arginine + glycine + methionine  (cytosol)

53. Metabolism (Formation/Degradation) of MetPheArg (MAR11115)
   2 H2O + Methionyl-Phenylalanyl-Arginine <-> arginine + methionine + phenylalanine  (cytosol)

54. Metabolism (Formation/Degradation) of PheProArg (MAR11128)
   2 H2O + Phenylalanyl-Prolyl-Arginine <-> arginine + phenylalanine + proline  (cytosol)

55. Metabolism (Formation/Degradation) of ProArgAsp (MAR11135)
   2 H2O + Prolyl-Arginyl-Aspartate <-> arginine + aspartate + proline  (cytosol)

56. Metabolism (Formation/Degradation) of ProArgCys (MAR11136)
   2 H2O + Prolyl-Arginyl-Cysteine <-> arginine + cysteine + proline  (cytosol)

57. Metabolism (Formation/Degradation) of ProLeuArg (MAR11143)
   2 H2O + Prolyl-Leucyl-Arginine <-> arginine + leucine + proline  (cytosol)

58. Metabolism (Formation/Degradation) of ProProArg (MAR11146)
   2 H2O + Prolyl-Prolyl-Arginine <-> arginine + 2 proline  (cytosol)

59. Metabolism (Formation/Degradation) of SerArgTrp (MAR11152)
   2 H2O + Seryl-Arginyl-Tryptophan <-> arginine + serine + tryptophan  (cytosol)

60. Metabolism (Formation/Degradation) of SerCysArg (MAR11153)
   2 H2O + Seryl-Cysteinyl-Arginine <-> arginine + cysteine + serine  (cytosol)

61. Metabolism (Formation/Degradation) of ThrArgTyr (MAR11158)
   2 H2O + Threonyl-Arginyl-Tyrosine <-> arginine + threonine + tyrosine  (cytosol)

62. Metabolism (Formation/Degradation) of ThrIleArg (MAR11163)
   2 H2O + Threonyl-Isoleucyl-Arginine <-> arginine + isoleucine + threonine  (cytosol)

63. Metabolism (Formation/Degradation) of ThrMetArg (MAR11164)
   2 H2O + Threonyl-Methionyl-Arginine <-> arginine + methionine + threonine  (cytosol)

64. Metabolism (Formation/Degradation) of ThrPheArg (MAR11165)
   2 H2O + Threonyl-Phenylalanyl-Arginine <-> arginine + phenylalanine + threonine  (cytosol)

65. Metabolism (Formation/Degradation) of ThrSerArg (MAR11166)
   2 H2O + Threonyl-Seryl-Arginine <-> arginine + serine + threonine  (cytosol)

66. Metabolism (Formation/Degradation) of ThrThrArg (MAR11167)
   2 H2O + Threonyl-Threonyl-Arginine <-> arginine + 2 threonine  (cytosol)

67. Metabolism (Formation/Degradation) of TrpMetArg (MAR11185)
   2 H2O + Tryptophanyl-Methionyl-Arginine <-> arginine + methionine + tryptophan  (cytosol)

68. Metabolism (Formation/Degradation) of TyrArgGlu (MAR11200)
   2 H2O + Tyrosyl-Arginyl-Glutamate <-> arginine + glutamate + tyrosine  (cytosol)

69. Metabolism (Formation/Degradation) of TyrArgSer (MAR11201)
   2 H2O + Tyrosyl-Arginyl-Serine <-> arginine + serine + tyrosine  (cytosol)

70. Metabolism (Formation/Degradation) of TyrAspArg (MAR11202)
   2 H2O + Tyrosyl-Aspartyl-Arginine <-> arginine + aspartate + tyrosine  (cytosol)

71. Metabolism (Formation/Degradation) of TyrLeuArg (MAR11206)
   2 H2O + Tyrosyl-Leucyl-Arginine <-> arginine + leucine + tyrosine  (cytosol)

72. Metabolism (Formation/Degradation) of ValArgGly (MAR11212)
   2 H2O + Valyl-Arginyl-Glycine <-> arginine + glycine + valine  (cytosol)

73. Metabolism (Formation/Degradation) of ValPheArg (MAR11216)
   2 H2O + Valyl-Phenylalanyl-Arginine <-> arginine + phenylalanine + valine  (cytosol)

74. Metabolism (Formation/Degradation) of ValSerArg (MAR11218)
   2 H2O + Valyl-Seryl-Arginine <-> arginine + serine + valine  (cytosol)

75. Metabolism (Formation/Degradation) of CysSerMet (MAR11035)
   2 H2O + Cystyl-Seryl-Methionine <-> cysteine + methionine + serine  (cytosol)

76. Metabolism (Formation/Degradation) of AsnCysCys (MAR11009)
   2 H2O + Asparaginyl-Cysteinyl-Cysteine <-> asparagine + 2 cysteine  (cytosol)

77. Metabolism (Formation/Degradation) of AsnMetPro (MAR11010)
   2 H2O + Asparaginyl-Methionyl-Proline <-> asparagine + methionine + proline  (cytosol)

78. Metabolism (Formation/Degradation) of AsnPheAsp (MAR11011)
   2 H2O + Asparaginyl-Phenylalanyl-Aspartate <-> asparagine + aspartate + phenylalanine  (cytosol)

79. Metabolism (Formation/Degradation) of AsnPheCys (MAR11012)
   2 H2O + Asparaginyl-Phenylalanyl-Cysteine <-> asparagine + cysteine + phenylalanine  (cytosol)

80. Metabolism (Formation/Degradation) of AsnTyrGly (MAR11013)
   2 H2O + Asparaginyl-Tyrosyl-Glycine <-> asparagine + glycine + tyrosine  (cytosol)

81. Metabolism (Formation/Degradation) of AsnTyrPhe (MAR11014)
   2 H2O + Asparaginyl-Tyrosyl-Phenylalanine <-> asparagine + phenylalanine + tyrosine  (cytosol)

82. Metabolism (Formation/Degradation) of AsnTyrThr (MAR11015)
   2 H2O + Asparaginyl-Tyrosyl-Threonine <-> asparagine + threonine + tyrosine  (cytosol)

83. Metabolism (Formation/Degradation) of AspAsnGlu (MAR11017)
   2 H2O + Aspartyl-Asparaginyl-Glutamate <-> asparagine + aspartate + glutamate  (cytosol)

84. Metabolism (Formation/Degradation) of AspValAsn (MAR11027)
   2 H2O + Aspartyl-Valyl-Asparagine <-> asparagine + aspartate + valine  (cytosol)

85. Metabolism (Formation/Degradation) of CysAsnMet (MAR11028)
   2 H2O + Cystyl-Asparaginyl-Methionine <-> asparagine + cysteine + methionine  (cytosol)

86. Metabolism (Formation/Degradation) of CysTyrAsn (MAR11036)
   2 H2O + Cystyl-Tyrosyl-Asparagine <-> asparagine + cysteine + tyrosine  (cytosol)

87. Metabolism (Formation/Degradation) of GlnAsnGln (MAR11037)
   2 H2O + Glutaminyl-Asparaginyl-Glutamine <-> asparagine + 2 glutamine  (cytosol)

88. Metabolism (Formation/Degradation) of GluAsnLeu (MAR11046)
   2 H2O + Glutaminyl-Asparaginyl-Leucine <-> asparagine + glutamate + leucine  (cytosol)

89. Metabolism (Formation/Degradation) of GlyHisAsn (MAR11055)
   2 H2O + Glycyl-Histidyl-Asparagine <-> asparagine + glycine + histidine  (cytosol)

90. Metabolism (Formation/Degradation) of IleAsnHis (MAR11081)
   2 H2O + Isoleucyl-Asparaginyl-Histidine <-> asparagine + histidine + isoleucine  (cytosol)

91. Metabolism (Formation/Degradation) of LeuAsnAsp (MAR11089)
   2 H2O + Leucyl-Asparaginyl-Aspartate <-> asparagine + aspartate + leucine  (cytosol)

92. Metabolism (Formation/Degradation) of MetAsnTyr (MAR11110)
   2 H2O + Methionyl-Asparaginyl-Tyrosine <-> asparagine + methionine + tyrosine  (cytosol)

93. Metabolism (Formation/Degradation) of PheAsnMet (MAR11117)
   2 H2O + Phenylalanyl-Asparaginyl-Methionine <-> asparagine + methionine + phenylalanine  (cytosol)

94. Metabolism (Formation/Degradation) of PhePheAsn (MAR11126)
   2 H2O + Phenylalanyl-Phenylalaninyl-Asparagine <-> asparagine + 2 phenylalanine  (cytosol)

95. Metabolism (Formation/Degradation) of ProAsnCys (MAR11137)
   2 H2O + Prolyl-Asparaginyl-Cysteine <-> asparagine + cysteine + proline  (cytosol)

96. Metabolism (Formation/Degradation) of ThrAsnTyr (MAR11159)
   2 H2O + Threonyl-Asparaginyl-Tyrosine <-> asparagine + threonine + tyrosine  (cytosol)

97. Metabolism (Formation/Degradation) of ValHisAsn (MAR11213)
   2 H2O + Valyl-Histidyl-Asparagine <-> asparagine + histidine + valine  (cytosol)

98. Metabolism (Formation/Degradation) of AspHisCys (MAR11021)
   2 H2O + Aspartyl-Histidyl-Cysteine <-> aspartate + cysteine + histidine  (cytosol)

99. Metabolism (Formation/Degradation) of AspGlu (MAR11018)
   H2O + Aspartyl-Glutamate <-> aspartate + glutamate  (cytosol)

100. Metabolism (Formation/Degradation) of AspGluPro (MAR11019)
   2 H2O + Aspartyl-Glutamyl-Proline <-> aspartate + glutamate + proline  (cytosol)

101. Metabolism (Formation/Degradation) of AspGluTrp (MAR11020)
   2 H2O + Aspartyl-Glutamyl-Tryptophan <-> aspartate + glutamate + tryptophan  (cytosol)

102. Metabolism (Formation/Degradation) of AspHisPro (MAR11022)
   2 H2O + Aspartyl-Histidyl-Proline <-> aspartate + histidine + proline  (cytosol)

103. Metabolism (Formation/Degradation) of AspLysGlu (MAR11023)
   2 H2O + Aspartyl-Lysyl-Glutamate <-> aspartate + glutamate + lysine  (cytosol)

104. Metabolism (Formation/Degradation) of AspLysHis (MAR11024)
   2 H2O + Aspartyl-Lysyl-Histidine <-> aspartate + histidine + lysine  (cytosol)

105. Metabolism (Formation/Degradation) of AspMetAsp (MAR11025)
   2 H2O + Aspartyl-Methionyl-Aspartate <-> 2 aspartate + methionine  (cytosol)

106. Metabolism (Formation/Degradation) of AspProLys (MAR11026)
   2 H2O + Aspartyl-Prolyl-Lysine <-> aspartate + lysine + proline  (cytosol)

107. Metabolism (Formation/Degradation) of CysAspPhe (MAR11029)
   2 H2O + Cystyl-Aspartyl-Phenylalanine <-> aspartate + cysteine + phenylalanine  (cytosol)

108. Metabolism (Formation/Degradation) of HisAsp (MAR11063)
   H2O + Histidyl-Aspartate <-> aspartate + histidine  (cytosol)

109. Metabolism (Formation/Degradation) of IleAsp (MAR11082)
   H2O + Isolecyl-Aspartate <-> aspartate + isoleucine  (cytosol)

110. Metabolism (Formation/Degradation) of LeuAspLys (MAR11090)
   2 H2O + Leucyl-Aspartyl-Lysine <-> aspartate + leucine + lysine  (cytosol)

111. Metabolism (Formation/Degradation) of PheAsp (MAR11118)
   H2O + Phenylalanyl-Aspartate <-> aspartate + phenylalanine  (cytosol)

112. Metabolism (Formation/Degradation) of PheLeuAsp (MAR11121)
   2 H2O + Phenylalanyl-Leucyl-Aspartate <-> aspartate + leucine + phenylalanine  (cytosol)

113. Metabolism (Formation/Degradation) of TrpAspAsp (MAR11171)
   2 H2O + Tryptophanyl-Aspartyl-Aspartate <-> 2 aspartate + tryptophan  (cytosol)

114. Metabolism (Formation/Degradation) of TrpValAsp (MAR11197)
   2 H2O + Tryptophanyl-Valyl-Aspartate <-> aspartate + tryptophan + valine  (cytosol)

115. Metabolism (Formation/Degradation) of TrpGlyAsp (MAR11222)
   2 H2O + Tryptophanyl-Glycyl-Aspartate <-> aspartate + glycine + tryptophan  (cytosol)

116. Metabolism (Formation/Degradation) of GlyHisLys (MAR11056)
   2 H2O + Glycyl-Histidyl-Lysine <-> glycine + histidine + lysine  (cytosol)

117. Metabolism (Formation/Degradation) of GlyLysCys (MAR11057)
   2 H2O + Glycyl-Lysyl-Cysteine <-> cysteine + glycine + lysine  (cytosol)

118. Metabolism (Formation/Degradation) of CysCys (MAR11030)
   H2O + Cystyl-Cysteine <-> 2 cysteine  (cytosol)

119. Metabolism (Formation/Degradation) of CysGlnMet (MAR11031)
   2 H2O + Cystyl-Glutaminyl-Methionine <-> cysteine + glutamine + methionine  (cytosol)

120. Metabolism (Formation/Degradation) of CysGluHis (MAR11032)
   2 H2O + Cystyl-Glutamyl-Histidine <-> cysteine + glutamate + histidine  (cytosol)

121. Metabolism (Formation/Degradation) of CysGluTrp (MAR11033)
   2 H2O + Cystyl-Glutamyl-Tryptophan <-> cysteine + glutamate + tryptophan  (cytosol)

122. Metabolism (Formation/Degradation) of CysLeuThr (MAR11034)
   2 H2O + Cystyl-Leucyl-Threonine <-> cysteine + leucine + threonine  (cytosol)

123. Metabolism (Formation/Degradation) of HisCysCys (MAR11064)
   2 H2O + Histidyl-Cystyl-Cysteine <-> 2 cysteine + histidine  (cytosol)

124. Metabolism (Formation/Degradation) of LysCysHis (MAR11100)
   2 H2O + Lysyl-Cysteinyl-Histidine <-> cysteine + histidine + lysine  (cytosol)

125. Metabolism (Formation/Degradation) of ProCys (MAR11138)
   H2O + Prolyl-Cysteine <-> cysteine + proline  (cytosol)

126. Metabolism (Formation/Degradation) of TyrCysGly (MAR11203)
   2 H2O + Tyrosyl-Cysteinyl-Glycine <-> cysteine + glycine + tyrosine  (cytosol)

127. Metabolism (Formation/Degradation) of TyrCysThr (MAR11204)
   2 H2O + Tyrosyl-Cysteinyl-Threonine <-> cysteine + threonine + tyrosine  (cytosol)

128. Metabolism (Formation/Degradation) of GluThr (MAR11052)
   H2O + Glutamyl-Threonine <-> glutamate + threonine  (cytosol)

129. Metabolism (Formation/Degradation) of GlnProGlu (MAR11042)
   2 H2O + Glutaminyl-Prolyl-Glutamate <-> glutamate + glutamine + proline  (cytosol)

130. Metabolism (Formation/Degradation) of GlnTrpGlu (MAR11043)
   2 H2O + Glutaminyl-Tryptophanyl-Glutamate <-> glutamate + glutamine + tryptophan  (cytosol)

131. Metabolism (Formation/Degradation) of GluGlu (MAR11047)
   H2O + Glutamyl-Glutamate <-> 2 glutamate  (cytosol)

132. Metabolism (Formation/Degradation) of GluIleLys (MAR11048)
   2 H2O + Glutamyl-Isoleucyl-Lysine <-> glutamate + isoleucine + lysine  (cytosol)

133. Metabolism (Formation/Degradation) of GluLeu (MAR11049)
   H2O + Glutamyl-Leucine <-> glutamate + leucine  (cytosol)

134. Metabolism (Formation/Degradation) of GluMet (MAR11050)
   H2O + Glutamyl-Methionine <-> glutamate + methionine  (cytosol)

135. Metabolism (Formation/Degradation) of GluMetHis (MAR11051)
   2 H2O + Glutamyl-Methioninyl-Histidine <-> glutamate + histidine + methionine  (cytosol)

136. Metabolism (Formation/Degradation) of GluThrLys (MAR11053)
   2 H2O + Glutamyl-Threonyl-Lysine <-> glutamate + lysine + threonine  (cytosol)

137. Metabolism (Formation/Degradation) of HisGlu (MAR11066)
   H2O + Histidyl-Glutamate <-> glutamate + histidine  (cytosol)

138. Metabolism (Formation/Degradation) of HisGluGln (MAR11067)
   2 H2O + Histidyl-Glutamyl-Glutamine <-> glutamate + glutamine + histidine  (cytosol)

139. Metabolism (Formation/Degradation) of HisLysGlu (MAR11071)
   2 H2O + Histidyl-Lysyl-Glutamate <-> glutamate + histidine + lysine  (cytosol)

140. Metabolism (Formation/Degradation) of IleGlnGlu (MAR11083)
   2 H2O + Isolecyl-Glutaminyl-Glutamate <-> glutamate + glutamine + isoleucine  (cytosol)

141. Metabolism (Formation/Degradation) of LysGluGlu (MAR11102)
   2 H2O + Lysyl-Glutamyl-Glutamate <-> 2 glutamate + lysine  (cytosol)

142. Metabolism (Formation/Degradation) of ProGluLys (MAR11140)
   2 H2O + Prolyl-Glutamatsyl-Lysine <-> glutamate + lysine + proline  (cytosol)

143. Metabolism (Formation/Degradation) of SerGlyGlu (MAR11154)
   2 H2O + Seryl-Glycyl-Glutamate <-> glutamate + glycine + serine  (cytosol)

144. Metabolism (Formation/Degradation) of ThrGlnGlu (MAR11160)
   2 H2O + Threonyl-Glutaminyl-Glutamate <-> glutamate + glutamine + threonine  (cytosol)

145. Metabolism (Formation/Degradation) of TrpGluGly (MAR11173)
   2 H2O + Tryptophanyl-Glutamyl-Glycine <-> glutamate + glycine + tryptophan  (cytosol)

146. Metabolism (Formation/Degradation) of TrpGluLeu (MAR11174)
   2 H2O + Tryptophanyl-Glutamyl-Leucine <-> glutamate + leucine + tryptophan  (cytosol)

147. Metabolism (Formation/Degradation) of TrpGluPro (MAR11175)
   2 H2O + Tryptophanyl-Glutamyl-Proline <-> glutamate + proline + tryptophan  (cytosol)

148. Metabolism (Formation/Degradation) of TrpGluTyr (MAR11176)
   2 H2O + Tryptophanyl-Glutamyl-Tyrosine <-> glutamate + tryptophan + tyrosine  (cytosol)

149. Metabolism (Formation/Degradation) of TrpThrGlu (MAR11192)
   2 H2O + Tryptophanyl-Threonyl-Glutamate <-> glutamate + threonine + tryptophan  (cytosol)

150. Metabolism (Formation/Degradation) of TyrGlu (MAR11205)
   H2O + Tyrosyl-Glutamate <-> glutamate + tyrosine  (cytosol)

151. Metabolism (Formation/Degradation) of GlnTyrLeu (MAR11044)
   2 H2O + Glutaminyl-Tyrosyl-Leucine <-> glutamine + leucine + tyrosine  (cytosol)

152. Metabolism (Formation/Degradation) of GlnHisHis (MAR11038)
   2 H2O + Glutaminyl-Histidyl-Histidine <-> glutamine + 2 histidine  (cytosol)

153. Metabolism (Formation/Degradation) of GlnHisLys (MAR11039)
   2 H2O + Glutaminyl-Histidyl-Lysine <-> glutamine + histidine + lysine  (cytosol)

154. Metabolism (Formation/Degradation) of GlnLysLys (MAR11040)
   2 H2O + Glutaminyl-Lysyl-Lysine <-> glutamine + 2 lysine  (cytosol)

155. Metabolism (Formation/Degradation) of GlnLysTrp (MAR11041)
   2 H2O + Glutaminyl-Lysyl-Tryptophan <-> glutamine + lysine + tryptophan  (cytosol)

156. Metabolism (Formation/Degradation) of HisMetGln (MAR11076)
   2 H2O + Histidyl-Methionyl-Glutamine <-> glutamine + histidine + methionine  (cytosol)

157. Metabolism (Formation/Degradation) of LysGlnPhe (MAR11101)
   2 H2O + Lysyl-Glutaminyl-Phenylalanine <-> glutamine + lysine + phenylalanine  (cytosol)

158. Metabolism (Formation/Degradation) of MetGlnTyr (MAR11111)
   2 H2O + Methionyl-Glutaminyl-Tyrosine <-> glutamine + methionine + tyrosine  (cytosol)

159. Metabolism (Formation/Degradation) of PheGlnPhe (MAR11119)
   2 H2O + Phenylalanyl-Glutaminyl-Phenylalanine <-> glutamine + 2 phenylalanine  (cytosol)

160. Metabolism (Formation/Degradation) of PheTyrGln (MAR11133)
   2 H2O + Phenylalanyl-Tyrosinyl-Glutamine <-> glutamine + phenylalanine + tyrosine  (cytosol)

161. Metabolism (Formation/Degradation) of ProGlnPro (MAR11139)
   2 H2O + Prolyl-Glutaminyl-Proline <-> glutamine + 2 proline  (cytosol)

162. Metabolism (Formation/Degradation) of ProValGln (MAR11150)
   2 H2O + Prolyl-Valyl-Glutamine <-> glutamine + proline + valine  (cytosol)

163. Metabolism (Formation/Degradation) of ThrGlnTyr (MAR11161)
   2 H2O + Threonyl-Glutaminyl-Tyrosine <-> glutamine + threonine + tyrosine  (cytosol)

164. Metabolism (Formation/Degradation) of TrpGlnGln (MAR11172)
   2 H2O + Tryptophanyl-Glutaminyl-Glutamine <-> 2 glutamine + tryptophan  (cytosol)

165. Metabolism (Formation/Degradation) of TrpTyrGln (MAR11195)
   2 H2O + Tryptophanyl-Tyrosyl-Glutamine <-> glutamine + tryptophan + tyrosine  (cytosol)

166. Metabolism (Formation/Degradation) of HisTrpHis (MAR11079)
   2 H2O + Histidyl-Tryptophanyl-Histidine <-> 2 histidine + tryptophan  (cytosol)

167. Metabolism (Formation/Degradation) of GlyValHis (MAR11060)
   2 H2O + Glycyl-Valyl-Histidine <-> glycine + histidine + valine  (cytosol)

168. Metabolism (Formation/Degradation) of GlyLysPhe (MAR11058)
   2 H2O + Glycyl-Lysyl-Phenylalanine <-> glycine + lysine + phenylalanine  (cytosol)

169. Metabolism (Formation/Degradation) of GlyTyrLys (MAR11059)
   2 H2O + Glycyl-Tyrosyl-Lysine <-> glycine + lysine + tyrosine  (cytosol)

170. Metabolism (Formation/Degradation) of HisGlyLys (MAR11068)
   2 H2O + Histidyl-Lysyl-Lysine <-> glycine + histidine + lysine  (cytosol)

171. Metabolism (Formation/Degradation) of TrpGlyVal (MAR11179)
   2 H2O + Tryptophanyl-Glycyl-Valine <-> glycine + tryptophan + valine  (cytosol)

172. Metabolism (Formation/Degradation) of IleTrpTyr (MAR11087)
   2 H2O + Isolecyl-Tryptophanyl-Tyrosine <-> isoleucine + tryptophan + tyrosine  (cytosol)

173. Metabolism (Formation/Degradation) of HisLysIle (MAR11072)
   2 H2O + Histidyl-Lysyl-Isoleucine <-> histidine + isoleucine + lysine  (cytosol)

174. Metabolism (Formation/Degradation) of HisHisLys (MAR11069)
   2 H2O + Histidyl-Histidyl-Lysine <-> 2 histidine + lysine  (cytosol)

175. Metabolism (Formation/Degradation) of HisLysThr (MAR11073)
   2 H2O + Histidyl-Lysyl-Threonine <-> histidine + lysine + threonine  (cytosol)

176. Metabolism (Formation/Degradation) of HisLysVal (MAR11074)
   2 H2O + Histidyl-Lysyl-Valine <-> histidine + lysine + valine  (cytosol)

177. Metabolism (Formation/Degradation) of HisMet (MAR11075)
   H2O + Histidyl-Methionine <-> histidine + methionine  (cytosol)

178. Metabolism (Formation/Degradation) of HisProLys (MAR11078)
   2 H2O + Histidyl-Prolyl-Lysine <-> histidine + lysine + proline  (cytosol)

179. Metabolism (Formation/Degradation) of MetHisLys (MAR11113)
   2 H2O + Methionyl-Histidyl-Lysine <-> histidine + lysine + methionine  (cytosol)

180. Metabolism (Formation/Degradation) of PheLeuHis (MAR11122)
   2 H2O + Phenylalanyl-Leucyl-Histidine <-> histidine + leucine + phenylalanine  (cytosol)

181. Metabolism (Formation/Degradation) of ProHis (MAR11141)
   H2O + Prolyl-Histidine <-> histidine + proline  (cytosol)

182. Metabolism (Formation/Degradation) of ProHisTyr (MAR11142)
   2 H2O + Prolyl-Histidyl-Tyrosine <-> H+ + histidine + proline + tyrosine  (cytosol)

183. Metabolism (Formation/Degradation) of SerLysHis (MAR11155)
   2 H2O + Seryl-Lysyl-Histidine <-> histidine + lysine + serine  (cytosol)

184. Metabolism (Formation/Degradation) of SerTrpHis (MAR11157)
   2 H2O + Seryl-Tryptophanyl-Histidine <-> histidine + serine + tryptophan  (cytosol)

185. Metabolism (Formation/Degradation) of ThrHisHis (MAR11162)
   2 H2O + Threonyl-Histidinyl-Histidine <-> 2 histidine + threonine  (cytosol)

186. Metabolism (Formation/Degradation) of TrpHisMet (MAR11180)
   2 H2O + Tryptophanyl-Histidyl-Methionine <-> histidine + methionine + tryptophan  (cytosol)

187. Metabolism (Formation/Degradation) of MetMetIle (MAR11114)
   2 H2O + Methionyl-Methionyl-Isoleucine <-> isoleucine + 2 methionine  (cytosol)

188. Metabolism (Formation/Degradation) of IleProLys (MAR11085)
   2 H2O + Isolecyl-Prolyl-Lysine <-> isoleucine + lysine + proline  (cytosol)

189. Metabolism (Formation/Degradation) of LysPheIle (MAR11104)
   2 H2O + Lysyl-Phenylalanyl-Isoleucine <-> isoleucine + lysine + phenylalanine  (cytosol)

190. Metabolism (Formation/Degradation) of LysTyrIle (MAR11106)
   2 H2O + Lysyl-Tyrosyl-Isoleucine <-> isoleucine + lysine + tyrosine  (cytosol)

191. Metabolism (Formation/Degradation) of TrpIleLys (MAR11181)
   2 H2O + Tryptophanyl-Isoleucyl-Lysine <-> isoleucine + lysine + tryptophan  (cytosol)

192. Metabolism (Formation/Degradation) of TrpIleTrp (MAR11182)
   2 H2O + Tryptophanyl-Isoleucyl-Tryptophan <-> isoleucine + 2 tryptophan  (cytosol)

193. Metabolism (Formation/Degradation) of TrpThrIle (MAR11193)
   2 H2O + Tryptophanyl-Threonyl-Isoleucine <-> isoleucine + threonine + tryptophan  (cytosol)

194. Metabolism (Formation/Degradation) of PhePheThr (MAR11127)
   2 H2O + Phenylalanyl-Phenylalaninyl-Threonine <-> 2 phenylalanine + threonine  (cytosol)

195. Metabolism (Formation/Degradation) of LysValPhe (MAR11107)
   2 H2O + Lysyl-Valyl-Phenylalanine <-> lysine + phenylalanine + valine  (cytosol)

196. Metabolism (Formation/Degradation) of LysLysLys (MAR11103)
   2 H2O + Lysyl-Lysyl-Lysine <-> 3 lysine  (cytosol)

197. Metabolism (Formation/Degradation) of LysValTrp (MAR11108)
   2 H2O + Lysyl-Valyl-Tryptophan <-> lysine + tryptophan + valine  (cytosol)

198. Metabolism (Formation/Degradation) of PheLysPro (MAR11124)
   2 H2O + Phenylalanyl-Lysyl-Proline <-> lysine + phenylalanine + proline  (cytosol)

199. Metabolism (Formation/Degradation) of PheThrLys (MAR11130)
   2 H2O + Phenylalanyl-Threonyl-Lysine <-> lysine + phenylalanine + threonine  (cytosol)

200. Metabolism (Formation/Degradation) of PheTyrLys (MAR11134)
   2 H2O + Phenylalanyl-Tyrosinyl-Lysine <-> lysine + phenylalanine + tyrosine  (cytosol)

201. Metabolism (Formation/Degradation) of ProLysPro (MAR11144)
   2 H2O + Prolyl-Lysyl-Proline <-> lysine + 2 proline  (cytosol)

202. Metabolism (Formation/Degradation) of ProTrpLys (MAR11148)
   2 H2O + Prolyl-Tryptophanyl-Lysine <-> lysine + proline + tryptophan  (cytosol)

203. Metabolism (Formation/Degradation) of SerPheLys (MAR11156)
   2 H2O + Seryl-Phenylalanyl-Lysine <-> lysine + phenylalanine + serine  (cytosol)

204. Metabolism (Formation/Degradation) of TrpLys (MAR11184)
   H2O + Tryptophanyl-Lysine <-> lysine + tryptophan  (cytosol)

205. Metabolism (Formation/Degradation) of ValLysTyr (MAR11215)
   2 H2O + Valyl-Lysyl-Tyrosine <-> lysine + tyrosine + valine  (cytosol)

206. Metabolism (Formation/Degradation) of LeuTyrTyr (MAR11097)
   2 H2O + Leucyl-Tyrosyl-Tyrosine <-> leucine + 2 tyrosine  (cytosol)

207. Metabolism (Formation/Degradation) of LeuLeuTrp (MAR11091)
   2 H2O + Leucyl-Leucyl-Tryptophan <-> 2 leucine + tryptophan  (cytosol)

208. Metabolism (Formation/Degradation) of LeuPro (MAR11092)
   H2O + Leucyl-Proline <-> leucine + proline  (cytosol)

209. Metabolism (Formation/Degradation) of LeuSerTrp (MAR11094)
   2 H2O + Leucyl-Seryl-Tryptophan <-> leucine + serine + tryptophan  (cytosol)

210. Metabolism (Formation/Degradation) of LeuTrp (MAR11095)
   H2O + Leucyl-Tryptophan <-> leucine + tryptophan  (cytosol)

211. Metabolism (Formation/Degradation) of LeuVal (MAR11098)
   H2O + Leucyl-Valine <-> leucine + valine  (cytosol)

212. Metabolism (Formation/Degradation) of PheLeu (MAR11120)
   H2O + Phenylalanyl-Leucine <-> leucine + phenylalanine  (cytosol)

213. Metabolism (Formation/Degradation) of PheTrpLeu (MAR11131)
   2 H2O + Phenylalanyl-Tryptophanyl-Leucine <-> leucine + phenylalanine + tryptophan  (cytosol)

214. Metabolism (Formation/Degradation) of TrpLeuVal (MAR11183)
   2 H2O + Tryptophanyl-Leucyl-Valine <-> leucine + tryptophan + valine  (cytosol)

215. Metabolism (Formation/Degradation) of TrpProLeu (MAR11189)
   2 H2O + Tryptophanyl-Prolyl-Leucine <-> leucine + proline + tryptophan  (cytosol)

216. Metabolism (Formation/Degradation) of ValLeuPhe (MAR11214)
   2 H2O + Valyl-Leucyl-Phenylalanine <-> leucine + phenylalanine + valine  (cytosol)

217. Metabolism (Formation/Degradation) of MetTrpPhe (MAR11116)
   2 H2O + Methionyl-Tryptophanyl-Phenylalanine <-> methionine + phenylalanine + tryptophan  (cytosol)

218. Metabolism (Formation/Degradation) of ThrTyrMet (MAR11168)
   2 H2O + Threonyl-Tyrosyl-Methionine <-> methionine + threonine + tyrosine  (cytosol)

219. Metabolism (Formation/Degradation) of TrpMetVal (MAR11186)
   2 H2O + Tryptophanyl-Methionyl-Valine <-> methionine + tryptophan + valine  (cytosol)

220. Metabolism (Formation/Degradation) of TyrValMet (MAR11211)
   2 H2O + Tyrosyl-Valyl-Methionine <-> methionine + tyrosine + valine  (cytosol)

221. Metabolism (Formation/Degradation) of PheTyr (MAR11132)
   H2O + Phenylalanyl-Tyrosine <-> phenylalanine + tyrosine  (cytosol)

222. Metabolism (Formation/Degradation) of PhePhe (MAR11125)
   H2O + Phenylalanyl-Phenylalanine <-> 2 phenylalanine  (cytosol)

223. Metabolism (Formation/Degradation) of PheSerTrp (MAR11129)
   2 H2O + Phenylalanyl-Seryl-Tryptophan <-> phenylalanine + serine + tryptophan  (cytosol)

224. Metabolism (Formation/Degradation) of ProPhe (MAR11145)
   H2O + Prolyl-Phenylalanine <-> phenylalanine + proline  (cytosol)

225. Metabolism (Formation/Degradation) of TrpPhe (MAR11187)
   H2O + Tryptophanyl-Phenylalanine <-> phenylalanine + tryptophan  (cytosol)

226. Metabolism (Formation/Degradation) of TyrPheTyr (MAR11207)
   2 H2O + Tyrosyl-Phenylalanyl-Tyrosine <-> phenylalanine + 2 tyrosine  (cytosol)

227. Metabolism (Formation/Degradation) of TyrTrpPhe (MAR11209)
   2 H2O + Tyrosyl-Tryptophanyl-Phenylalanine <-> phenylalanine + tryptophan + tyrosine  (cytosol)

228. Metabolism (Formation/Degradation) of ValTrpPhe (MAR11219)
   2 H2O + Valyl-Tryptophanyl-Phenylalanine <-> phenylalanine + tryptophan + valine  (cytosol)

229. Metabolism (Formation/Degradation) of ProTrpThr (MAR11149)
   2 H2O + Prolyl-Tryptophanyl-Threonine <-> proline + threonine + tryptophan  (cytosol)

230. Metabolism (Formation/Degradation) of ProProPro (MAR11147)
   2 H2O + Prolyl-Prolyl-Proline <-> 3 proline  (cytosol)

231. Metabolism (Formation/Degradation) of TrpProVal (MAR11190)
   2 H2O + Tryptophanyl-Prolyl-Valine <-> proline + tryptophan + valine  (cytosol)

232. Metabolism (Formation/Degradation) of ValProTrp (MAR11217)
   2 H2O + Valyl-Prolyl-Tryptophan <-> proline + tryptophan + valine  (cytosol)

233. Metabolism (Formation/Degradation) of TrpGlyLeu (MAR11177)
   tryptophan + Glycylleucine <-> H2O + Tryptophanyl-Glycyl-Leucine  (cytosol)

234. Metabolism (Formation/Degradation) of TrpGlyPhe (MAR11178)
   tryptophan + Glycyl-Phenylalanine <-> H2O + Tryptophanyl-Glycyl-Phenylalanine  (cytosol)

235. Metabolism (Formation/Degradation) of TrpProGly (MAR11188)
   tryptophan + L-Prolinylglycine <-> H+ + H2O + Tryptophanyl-Prolyl-Glycine  (cytosol)

236. Metabolism (Formation/Degradation) of TrpSerTyr (MAR11191)
   2 H2O + Tryptophanyl-Seryl-Tyrosine <-> serine + tryptophan + tyrosine  (cytosol)

237. Metabolism (Formation/Degradation) of TrpThrTyr (MAR11194)
   2 H2O + Tryptophanyl-Threonyl-Tyrosine <-> threonine + tryptophan + tyrosine  (cytosol)

238. Metabolism (Formation/Degradation) of TyrThr (MAR11208)
   H2O + Tyrosyl-Threonine <-> threonine + tyrosine  (cytosol)

239. Metabolism (Formation/Degradation) of TrpTyrTyr (MAR11196)
   2 H2O + Tryptophanyl-Tyrosyl-Tyrosine <-> tryptophan + 2 tyrosine  (cytosol)

240. Metabolism (Formation/Degradation) of ValTrpVal (MAR11220)
   2 H2O + Valyl-Tryptophanyl-Valine <-> tryptophan + 2 valine  (cytosol)

241. Metabolism (Formation/Degradation) of ValVal (MAR11221)
   H2O + Valyl-Valine <-> 2 valine  (cytosol)

242. Metabolism (Formation/Degradation) of TyrTyr (MAR11210)
   H2O + Tyrosyl-Tyrosine <-> 2 tyrosine  (cytosol)